A KEGG organism pathway
Organism: Oryza sativa japonica (Japanese rice) (RAPDB) (Eukaryotes > Plants > Monocots > Grass family)
Projected from a reference pathway through KEGG orthologs, so not all of it need apply to this organism.

Genes:
rpoB: RNA polymerase beta subunit [K03043; EC 2.7.7.6]
Os04g0240100: RNA polymerase Rpb1, domain 5 containing protein [K03046; EC 2.7.7.6]
rpoC1: RNA polymerase beta' subunit-1 [K03046; EC 2.7.7.6]
rpoC2: RNA polymerase beta' subunit-2 [K03046; EC 2.7.7.6]
rpoA: RNA polymerase alpha subunit [K03040; EC 2.7.7.6]
Os05g0151000: Similar to RNA polymerase II largest subunit (Fragment) [K03006; EC 2.7.7.6]
Os09g0110400: Similar to DNA-directed RNA polymerase II 36 kDa polypeptide
Os07g0172500: Similar to DNA-directed RNA polymerase II 13.6 kDa polypeptide (EC 2.7.7.6) [K03008]
Os02g0116900: Similar to 15.9 kDa subunit of RNA polymerase II [K03012]
Os02g0723300: HRDC-like domain containing protein [K03012]
Os05g0400700: Similar to DNA-directed RNA polymerase II 19 kDa polypeptide (EC 2.7.7.6) (RNA polymerase II subunit 5) [K03015]
Os03g0102200: Similar to DNA-directed RNA polymerase II 14.5 kDa polypeptide (EC 2.7.7.6) (RPB9) (RPB14.5) [K03017]
Os07g0615800: DNA-directed RNA polymerase, subunit C11/M/9 family protein [K03017]
Os12g0560400: Similar to DNA-directed RNA polymerase II 14.5 kDa polypeptide (EC 2.7.7.6) (RPB9) (RPB14.5) [K03017]
Os03g0403100: Similar to DNA-directed RNA polymerase subunit [K03021; EC 2.7.7.6]
Os04g0492300: Similar to DNA-directed RNA polymerase II largest chain [K03018; EC 2.7.7.6]
Os11g0218100: RNA polymerase, RBP11-like domain containing protein [K03020]
Os12g0194700: DNA-directed RNA polymerase, 13 to 16 kDa subunit family protein [K03020]
Os02g0723600: DNA-directed RNA polymerase, 30-40 kDa subunit family protein [K03027]
Os03g0295400: Similar to Ferredoxin [K03027]
Os01g0679000: RNA polymerase III subunit RPC82,

This pathway is RNA polymerase - Oryza sativa japonica (Japanese rice) (RAPDB).
KEGG pathway dosa03020
Class: Genetic Information Processing > Transcription
